Lactobacillus crispatus strain VMC5 (Tjmoutinho/Lactobacillus): Exchange and demand reactions
Organism: Lactobacillus crispatus
95 reactions.

Boundary reactions, extracellular, both ways: H+; L-methionine R-oxide; Pb; Glycine; L-alanylglycine; ala-L-Thr-L; ala-L-glu-L; Salicin; Cd2+; GLUM; D-Fructose; Glycerol-3-phosphate; H2O; Cu2+; D-Mannitol; Cys-Gly; NH3; Maltose; Glycerol; Gly-Met; Phosphate; L-Methionine; Zn2+; ala-L-asp-L; Sucrose; Dulcose; Gly-Phe; D-Serine; L-Glutamate; GABA; L-Serine; D-Methionine; N-Acetyl-D-glucosamine; Gly-Cys; Ursin; XAN; Gly-Gln; Riboflavin; Amylotriose; Sorbitol; D-Alanine; Mg; L-Malate; Na+; D-Mannose; Gly-Tyr; fe3; Mn2+; Co2+; L-Methionine S-oxide; 2-Oxoglutarate; Hg2+; Ala-Leu; gly-asp-L; D-Glucose; TRHL; HYXN; gly-pro-L; Maltohexaose; Gly-Leu; O2; gly-glu-L; Ala-Gln; Uracil; L-Glutamine; met-L-ala-L; gly-asn-L; K+; Ala-His; Thiamin; CELB; CO2; Folate; L-Lysine; L-Isoleucine; meso-2,6-Diaminopimelate; Putrescine; Spermidine; CoA; Dephospho-CoA; Menaquinone 7; Lanosterol; L-Arginine; L-Valine; Heme; Cl-; GTP; L-Tryptophan; Cobinamide; dGTP; Ca2+; NADP; Sulfate; ocdca.

Boundary reactions, cytosol, both ways: Biomass.